One subsystem of Path2Models BMID000000141883, a genome-scale metabolic model of Verminephrobacter eiseniae (strain EF01-2): 12 reactions and 21 genes.
The model assigns no subsystems; reactions are grouped by the KEGG pathway of their KEGG reaction, so a group may be only a fragment of its pathway. Arrows are two-way because the pipeline did not curate directions.

reaction | equation | compartment | EC | gene rule | PMID
O3-acetyl-L-serine:hydrogen-sulfide 2-amino-2-carboxyethyltransferase | acetate + L-cysteine zwitterion ⇌ O-acetyl-L-serine zwitterion + hydrogen sulfide | intracellular | 2.5.1.47, 2.5.1.49, 2.5.1.65, 4.2.99.8 | cysM or sbnA or VEIS_RS15880 or MetaCyc_GHY5_1036_MONOMER or MetaCyc_GHY5_1218_MONOMER | -
acetyl-CoA:L-serine O-acetyltransferase | CoA + O-acetyl-L-serine zwitterion ⇌ acetyl-CoA(4-) + L-serine | intracellular | 2.3.1.30 | cysE or VEIS_RS31400 or MetaCyc_GHY5_4306_MONOMER or MetaCyc_GHY5_4765_MONOMER | -
O4-succinyl-L-homoserine:hydrogen sulfide S-(3-amino-3-carboxypropyl)transferase | O-succinyl-L-homoserinate(1-) + hydrogen sulfide ⇌ homocysteine zwitterion + succinate(2-) | intracellular | 2.5.1.-, 2.5.1.48, 4.2.99.9 | VEIS_RS01320 | -
Taurine, 2-oxoglutarate:O2 oxidoreductase (sulfite-forming) | CO(2) + ammonioacetaldehyde + succinate(2-) + HSO(3)(-) ⇌ 2-oxoglutarate + taurine + dioxygen | intracellular | 1.14.11.17 | VEIS_RS18435 or MetaCyc_GHY5_3855_MONOMER | -
hydrogen-sulfide:NADP+ oxidoreductase | 3 H2O + 3 NADP(+) + hydrogen sulfide ⇌ 3 H(+) + 3 NADPH + HSO(3)(-) | intracellular | 1.8.1.2, 1.8.2.2 | VEIS_RS20955 or MetaCyc_GHY5_4383_MONOMER | -
adenosine 3',5'-bisphosphate,sulfite:oxidized-thioredoxin oxidoreductase (3'-phosphoadenosine-5'-phosphosulfate -forming) | H(+) + thioredoxin disulfide + adenosine 3',5'-bisphosphate + HSO(3)(-) ⇌ thioredoxin + 3'-phosphoadenosine-5'-phosphosulfate | intracellular | 1.8.4.8 | VEIS_RS20945 or MetaCyc_GHY5_3803_MONOMER or MetaCyc_GHY5_4383_MONOMER or MetaCyc_GHY5_4381_MONOMER | -
ATP:adenylylsulfate 3'-phosphotransferase | H(+) + 3'-phosphoadenosine-5'-phosphosulfate + ADP ⇌ adenosine 5'-phosphosulfate + ATP | intracellular | 2.7.1.25 | MetaCyc_GHY5_4379_MONOMER | -
ATP:sulfate adenylyltransferase | H(+) + ATP + sulfate ⇌ diphosphate(3-) + adenosine 5'-phosphosulfate | intracellular | 2.7.7.4 | VEIS_RS20935 or cysD or MetaCyc_GHY5_4379_MONOMER or MetaCyc_GHY5_4380_MONOMER | -
ADP:sulfate adenylyltransferase | H(+) + sulfate + ADP ⇌ adenosine 5'-phosphosulfate + phosphate | intracellular | 2.7.7.5 | VEIS_RS20935 or cysD | -
Adenylylsulfate sulfohydrolase | H2O + adenosine 5'-phosphosulfate ⇌ 2 H(+) + AMP + sulfate | intracellular | 3.6.2.1 | VEIS_RS20935 or cysD | -
Hydrogen-sulfide:ferredoxin oxidoreductase | 8 H(+) + 3 reduced ferredoxin + HSO(3)(-) ⇌ 3 oxidized ferredoxin + 3 H2O + hydrogen sulfide | intracellular | 1.8.7.1 | VEIS_RS20955 or MetaCyc_GHY5_4383_MONOMER | -
hydrogen-sulfide:acceptor oxidoreductase | 3 H2O + hydrogen sulfide + an oxidized electron acceptor ⇌ 6 H(+) + AH2 + HSO(3)(-) | intracellular | 1.8.99.1 | VEIS_RS20955 or MetaCyc_GHY5_4383_MONOMER | -

Subsystem: Sulfur metabolism